One subsystem of AGORA2 Streptococcus pneumoniae GA04672, a genome-scale metabolic model of Streptococcus pneumoniae GA04672, version 2.01: 20 reactions and 21 genes.

reaction | equation | compartment | EC | gene rule | PMID
Methyltransferase | 5 Methyltetrahydropteroyltri L glutamate + S-Adenosyl-L-homocysteine + H+ <-> S-Adenosyl-L-methionine + Tetrahydropteroyltri L glutamate | cytosol | 2.1.1.- | CN26_RS05985 | -
S-adenosylhomocysteine nucleosidase reversible | S-Adenosyl-L-homocysteine + H2O <-> Adenine + S-Ribosyl-L-homocysteine | cytosol | 3.2.2.9 | CN26_RS07875 and CN26_RS07875 | -
S-ribosylhomocysteine cleavage enzyme | S-Ribosyl-L-homocysteine -> 4,5-dihydroxy-2,3-pentanedione + L-homocysteine | cytosol | 4.4.1.21 | CN26_RS04975 | -
O-Acetyl-L-homoserine acetate-lyase | O-Acetyl-L-homoserine + Reduced thioredoxin + thiosulfate(2-) <-> Acetate + H+ + L-homocysteine + Sulfite + Oxidized thioredoxin | cytosol | 2.5.1.49 | CN26_RS08775 or CN26_RS14895 | -
cysteine synthase (Thiosulfate) | O-Acetyl-L-serine + Reduced thioredoxin + thiosulfate(2-) <-> Acetate + L-cysteine + H+ + Sulfite + Oxidized thioredoxin | cytosol | 2.5.1.47 | CN26_RS13880 | -
Cysteine Desulfhydrase | L-cysteine + H2O -> Hydrogen sulfide + Ammonium + Pyruvate | cytosol | 4.4.1.1 | CN26_RS06350 | -
O-acetylhomoserine (thiol)-lyase | O-Acetyl-L-homoserine + Hydrogen sulfide -> Acetate + H+ + L-homocysteine | cytosol | 2.5.1.49 | 1069627.3.1160.peg | -
Cystathionine Beta-Synthase | L-homocysteine + L-serine -> L-cystathionine + H2O | cytosol | 4.2.1.22 | 1069627.3.2207_5.peg | -
cystathionine b-lyase | L-cystathionine + H2O -> L-homocysteine + Ammonium + Pyruvate | cytosol | 4.4.1.8 | 1069627.3.633_18.peg | -
5 methyltetrahydropteroyltriglutamate homocysteine S methyltransferase | 5 Methyltetrahydropteroyltri L glutamate + L-homocysteine -> L-methionine + Tetrahydropteroyltri L glutamate | cytosol | 2.1.1.14 | 1069627.3.545_18.peg | -
Methionine Adenosyltransferase | ATP + H2O + L-methionine -> S-Adenosyl-L-methionine + phosphate + Diphosphate | cytosol | 2.5.1.6 | CN26_RS06740 | -
L-methionine-S-oxide reductase, reversible | L-Methionine Sulfoxide + Reduced thioredoxin <-> H2O + L-methionine + Oxidized thioredoxin | cytosol | 1.8.4.13, 1.8.4.14 | CN26_RS06285 or CN26_RS09335 | -
O-succinylhomoserine lyase reversible | L-cysteine + O-Succinyl-L-homoserine <-> L-cystathionine + H+ + Succinate | cytosol | 4.2.99.9 | CN26_RS10100 | -
cysteine synthase | O-Acetyl-L-serine + Hydrogen sulfide -> Acetate + L-cysteine + H+ | cytosol | 2.5.1.47 | 1069627.3.2207_5.peg | -
O-Acetyl-L-homoserine succinate-lyase (adding cysteine) | O-Acetyl-L-homoserine + L-cysteine -> Acetate + L-cystathionine + H+ | cytosol | 2.5.1.48 | 1069627.3.1458.peg | -
O-succinylhomoserine lyase (H2S), irreversible | Hydrogen sulfide + O-Succinyl-L-homoserine -> H+ + L-homocysteine + Succinate | cytosol | 4.2.99.9 | CN26_RS14895 or CN26_RS08775 | -
homoserine O-succinyltransferase | L-homoserine + Succinyl-CoA -> CoA + O-Succinyl-L-homoserine | cytosol | 2.3.1.46 | 1069627.3.1564.peg | -
O-succinylhomoserine lyase (elimination) | H2O + O-Succinyl-L-homoserine -> 2-Oxobutanoate + H+ + Ammonium + Succinate | cytosol | - | CN26_RS10100 | -
Serine acetyltransferase (EC 2.3.1.30) | Acetyl-CoA + L-serine -> O-Acetyl-L-serine + CoA | cytosol | 2.3.1.30 | 1069627.3.2087_3.peg or 1069627.3.548_1.peg | -
L-Serine Ammonia-Lyase Ec:4.3.1.17 | L-serine -> Ammonium + Pyruvate | cytosol | 4.3.1.17 | CN26_RS04060 and CN26_RS04065 | -

Genes: CN26_RS05985, CN26_RS07875, 1069627.3.1160.peg, CN26_RS08775, CN26_RS14895, CN26_RS06350, 1069627.3.2207_5.peg, CN26_RS13880, 1069627.3.633_18.peg, 1069627.3.1564.peg, CN26_RS06740, 1069627.3.1458.peg, CN26_RS06285, CN26_RS09335, 1069627.3.545_18.peg, CN26_RS04975, 1069627.3.2087_3.peg, 1069627.3.548_1.peg, CN26_RS10100, CN26_RS04060, CN26_RS04065

Subsystem: Methionine and cysteine metabolism